Metabolic pathways - Diaphorobacter ruginosibacter (part 6 of 6)
KEGG pathway drg01100
Organism: Diaphorobacter ruginosibacter (Prokaryotes > Bacteria > Betaproteobacteria > Diaphorobacter)
Derived from the reference map by orthology, which does not show that the pathway is active here.
Only part of this genome's gene assignments is listed here.

[Further reactions]
- Indole <=> L-Tryptophan. L-Serine + Indole <=> L-Tryptophan + H2O (R00674, EC 4.2.1.20). Catalysed by tryptophan synthase beta chain: trpB.
- Pyridoxal phosphate <=> Pyridoxamine phosphate. Pyridoxamine phosphate + H2O + Oxygen <=> Pyridoxal phosphate + Ammonia + Hydrogen peroxide (R00277, EC 1.4.3.5). Catalysed by pyridoxamine 5'-phosphate oxidase: pdxH.
- Pyridoxamine phosphate <=> Pyridoxamine. ATP + Pyridoxamine <=> ADP + Pyridoxamine phosphate (R02493, EC 2.7.1.35). Catalysed by pyridoxine kinase: pdxY.
- D-Gluconic acid <=> 6-Phospho-D-gluconate. ATP + D-Gluconic acid <=> ADP + 6-Phospho-D-gluconate (R01737, EC 2.7.1.12). Catalysed by gluconokinase: H9K76_11025.
- O-Phospho-L-serine <=> L-Cysteine. O-Phospho-L-serine + Hydrogen sulfide <=> L-Cysteine + Orthophosphate (R07274, EC 2.5.1.47). Catalysed by cysteine synthase: H9K76_06025.
- Thymine <=> Thymidine. Thymidine + Orthophosphate <=> Thymine + 2-Deoxy-D-ribose 1-phosphate (R01570, EC 2.4.2.2). Catalysed by purine/pyrimidine-nucleoside phosphorylase: H9K76_13220.
- dTTP <=> dTMP. dTTP + H2O <=> dTMP + Diphosphate (R11323, EC 3.6.1.-). Catalysed by nucleoside triphosphate pyrophosphatase: maf.
- Thymidine <=> dTMP. dTMP + H2O <=> Thymidine + Orthophosphate (R01569, EC 3.1.3.5). Catalysed by 5'-nucleotidase: H9K76_03465; 5'/3'-nucleotidase: surE; 5'-nucleotidase / UDP-sugar diphosphatase: H9K76_03595.
- Toluene <=> o-Cresol. Toluene + Oxygen + NADH + H+ <=> o-Cresol + NAD+ + H2O (R03560, EC 1.14.13.243). Catalysed by phenol/toluene 2-monooxygenase (NADH) P3/A3: H9K76_11600; phenol/toluene 2-monooxygenase (NADH) P1/A1: H9K76_11590; phenol/toluene 2-monooxygenase (NADH) P2/A2: H9K76_11595; phenol/toluene 2-monooxygenase (NADH) P4/A4: H9K76_11605; phenol/toluene 2-monooxygenase (NADH) P5/A5: H9K76_11610; phenol/toluene 2-monooxygenase (NADH) P0/A0: H9K76_11585.
- o-Cresol <=> 2,3-Dihydroxytoluene. o-Cresol + Oxygen + NADH + H+ <=> 2,3-Dihydroxytoluene + NAD+ + H2O (R03608, EC 1.14.13.243). Catalysed by phenol/toluene 2-monooxygenase (NADH) P3/A3: H9K76_11600; phenol/toluene 2-monooxygenase (NADH) P1/A1: H9K76_11590; phenol/toluene 2-monooxygenase (NADH) P2/A2: H9K76_11595; phenol/toluene 2-monooxygenase (NADH) P4/A4: H9K76_11605; phenol/toluene 2-monooxygenase (NADH) P5/A5: H9K76_11610; phenol/toluene 2-monooxygenase (NADH) P0/A0: H9K76_11585.
- 3-Hydroxypimeloyl-CoA <=> 3-Oxopimeloyl-CoA. 3-Hydroxypimeloyl-CoA + NAD+ <=> 3-Oxopimeloyl-CoA + NADH + H+ (R05305, EC 1.1.1.35). Catalysed by 3-hydroxyacyl-CoA dehydrogenase / enoyl-CoA hydratase / 3-hydroxybutyryl-CoA epimerase: H9K76_15640; 3-hydroxyacyl-CoA dehydrogenase: H9K76_02945, H9K76_07940, H9K76_12760.
- 3-Oxopimeloyl-CoA <=> Glutaryl-CoA. 3-Oxopimeloyl-CoA + CoA <=> Glutaryl-CoA + Acetyl-CoA (R05586, EC 2.3.1.16). Catalysed by acetyl-CoA acyltransferase: H9K76_02950, H9K76_10065, H9K76_15580.
- (S)-Allantoin <=> (R)(-)-Allantoin (R03925, EC 5.1.99.3). Catalysed by allantoin racemase: H9K76_15555.
- Urea <=> HCO3-. Urea + 2 H2O <=> HCO3- + 2 Ammonia (R13420, EC 3.5.1.5). Catalysed by urease subunit alpha: ureC (H9K76_20630); urease subunit beta: H9K76_20625; urease subunit gamma: H9K76_20615.
- HCO3- <=> CO2. HCO3- + H+ <=> CO2 + H2O (R10092, EC 4.2.1.1). Catalysed by carbonic anhydrase: can (H9K76_20030).
- O-Acetyl-L-serine <=> S-Sulfo-L-cysteine. O-Acetyl-L-serine + Thiosulfate <=> S-Sulfo-L-cysteine + Acetate (R03132, EC 2.5.1.144). Catalysed by S-sulfo-L-cysteine synthase (O-acetyl-L-serine-dependent): cysM (H9K76_06435).
- Naringenin <=> Naringenin 7-O-beta-D-glucoside. Naringenin 7-O-beta-D-glucoside + H2O <=> Naringenin + beta-D-Glucose (R13081, EC 3.2.1.21). Catalysed by beta-glucosidase: H9K76_18040.
- (S)-4-Hydroxymandelonitrile <=> Dhurrin. Dhurrin + H2O <=> (S)-4-Hydroxymandelonitrile + beta-D-Glucose (R10035, EC 3.2.1.21). Catalysed by beta-glucosidase: H9K76_18040.
- Reduced FMN <=> FMN. Reduced FMN + NADP+ <=> FMN + NADPH + H+ (R05706, EC 1.5.1.38). Catalysed by FMN reductase: ssuE.
- Reduced FMN <=> Dimethylbenzimidazole. Reduced FMN + Oxygen <=> Dimethylbenzimidazole + D-Erythrose 4-phosphate + H2O (R09083, EC 1.13.11.79). Catalysed by 5,6-dimethylbenzimidazole synthase: bluB (H9K76_09435).
- 2-Hydroxyhepta-2,4-dienedioate <=> 2,4-Dihydroxyhept-2-enedioate. 2-Hydroxyhepta-2,4-dienedioate + H2O <=> 2,4-Dihydroxyhept-2-enedioate (R06897, EC 4.2.1.-). Catalysed by 2-oxo-hept-3-ene-1,7-dioate hydratase: hpaH (H9K76_07815), hpaH (H9K76_08060).
- 2-Oxohept-3-enedioate <=> 2,4-Dihydroxyhept-2-enedioate. 2-Oxohept-3-enedioate + H2O <=> 2,4-Dihydroxyhept-2-enedioate (R04132, EC 4.2.1.-). Catalysed by 2-oxo-hept-3-ene-1,7-dioate hydratase: hpaH.
- S-(Hydroxymethyl)glutathione <=> S-Formylglutathione. S-(Hydroxymethyl)glutathione + NAD+ <=> S-Formylglutathione + NADH + H+ (R06983, EC 1.1.1.284). Catalysed by S-(hydroxymethyl)glutathione dehydrogenase / alcohol dehydrogenase: H9K76_07255.
- S-Formylglutathione <=> Formate. S-Formylglutathione + H2O <=> Formate + Glutathione (R00527, EC 3.1.2.12). Catalysed by S-formylglutathione hydrolase: fghA (H9K76_07250).
- Molybdoenzyme molybdenum cofactor <=> Guanylyl molybdenum cofactor. Molybdoenzyme molybdenum cofactor + GTP <=> Guanylyl molybdenum cofactor + Diphosphate (R11581, EC 2.7.7.77). Catalysed by molybdenum cofactor guanylyltransferase: mobA (H9K76_08890).
- 5-Oxoproline <=> L-Glutamate. ATP + 5-Oxoproline + 2 H2O <=> ADP + Orthophosphate + L-Glutamate (R00251, EC 3.5.2.9). Catalysed by 5-oxoprolinase (ATP-hydrolysing) subunit B: pxpB (H9K76_10265).
- Propanoate <=> Propanoyl-CoA. ATP + Propanoate + CoA <=> ADP + Orthophosphate + Propanoyl-CoA (R00920, EC 6.2.1.13). Catalysed by acetate---CoA ligase (ADP-forming): H9K76_14495, H9K76_20445, H9K76_21840.
- Propanoate <=> Propanoyl-CoA. ATP + Propanoate + CoA <=> AMP + Diphosphate + Propanoyl-CoA (R00925, EC 6.2.1.1). Catalysed by acetyl-CoA synthetase: acs, H9K76_18770.
- Agmatine <=> N-Carbamoylputrescine. Agmatine + H2O <=> N-Carbamoylputrescine + Ammonia (R01416, EC 3.5.3.12). Catalysed by agmatine deiminase: H9K76_22390.
- 4-Aminobutyraldehyde <=> 4-Aminobutanoate. 4-Aminobutyraldehyde + NADP+ + H2O <=> 4-Aminobutanoate + NADPH + H+ (R01986, EC 1.2.1.3). Catalysed by aldehyde dehydrogenase (NAD+): H9K76_09725, H9K76_10885.
- 4-Aminobutyraldehyde <=> 4-Aminobutanoate. 4-Aminobutyraldehyde + NAD+ + H2O <=> 4-Aminobutanoate + NADH + H+ (R02549, EC 1.2.1.3). Catalysed by aldehyde dehydrogenase (NAD+): H9K76_09725, H9K76_10885.
- 5-Hydroxy-N-formylkynurenine <=> 5-Hydroxykynurenine. 5-Hydroxy-N-formylkynurenine + H2O <=> 5-Hydroxykynurenine + Formate (R04911, EC 3.5.1.9). Catalysed by arylformamidase: kynB.
- 3,4-Dihydroxymandelaldehyde <=> 3,4-Dihydroxyphenylethyleneglycol. 3,4-Dihydroxyphenylethyleneglycol + NAD+ <=> 3,4-Dihydroxymandelaldehyde + NADH + H+ (R04880, EC 1.1.1.1). Catalysed by S-(hydroxymethyl)glutathione dehydrogenase / alcohol dehydrogenase: H9K76_07255.
- Creatinine <=> N-Methylhydantoin. Creatinine + H2O <=> N-Methylhydantoin + Ammonia (R02922, EC 3.5.4.21). Catalysed by cytosine/creatinine deaminase: H9K76_09900, H9K76_21105.
- L-Glutamate 5-semialdehyde <=> L-Glutamate. L-Glutamate 5-semialdehyde + NAD+ + H2O <=> L-Glutamate + NADH + H+ (R00245, EC 1.2.1.88). Catalysed by RHH-type transcriptional regulator, proline utilization regulon repressor / proline dehydrogenase / delta 1-pyrroline-5-carboxylate dehydrogenase: putA.
- Parapyruvate <=> Pyruvate. Parapyruvate <=> 2 Pyruvate (R00008, EC 4.1.3.17). Catalysed by 4-hydroxy-4-methyl-2-oxoglutarate aldolase: H9K76_14355, ligK (H9K76_16945).
- sn-Glycerol 3-phosphate <=> Glycerol. ATP + Glycerol <=> ADP + sn-Glycerol 3-phosphate (R00847, EC 2.7.1.30). Catalysed by glycerol kinase: glpK (H9K76_01845).
- sn-Glycerol 3-phosphate <=> 1-Acyl-sn-glycerol 3-phosphate. Acyl phosphate + sn-Glycerol 3-phosphate <=> 1-Acyl-sn-glycerol 3-phosphate + Orthophosphate (R12241, EC 2.3.1.275). Catalysed by acyl phosphate:glycerol-3-phosphate acyltransferase: plsY (H9K76_13260).
- 1-Organyl-2-lyso-sn-glycero-3-phosphocholine <=> 1-Radyl-2-acyl-sn-glycero-3-phosphocholine. 1-Radyl-2-acyl-sn-glycero-3-phosphocholine + H2O <=> 1-Organyl-2-lyso-sn-glycero-3-phosphocholine + Carboxylate (R07387, EC 3.1.1.4). Catalysed by phospholipase A1/A2: H9K76_22570.
- 1,2-Diacyl-sn-glycerol <=> Phosphatidate. ATP + 1,2-Diacyl-sn-glycerol <=> ADP + Phosphatidate (R02240, EC 2.7.1.107). Catalysed by diacylglycerol kinase (ATP): H9K76_08940.
- CDP-diacylglycerol <=> Phosphatidylglycerophosphate. CDP-diacylglycerol + sn-Glycerol 3-phosphate <=> CMP + Phosphatidylglycerophosphate (R01801, EC 2.7.8.5). Catalysed by CDP-diacylglycerol---glycerol-3-phosphate 3-phosphatidyltransferase: pgsA (H9K76_15680).
- Phosphatidylglycerophosphate <=> Phosphatidylglycerol. Phosphatidylglycerophosphate + H2O <=> Phosphatidylglycerol + Orthophosphate (R02029, EC 3.1.3.27). Catalysed by phosphatidylglycerophosphatase A: H9K76_01665.
- Cardiolipin <=> Phosphatidylglycerol. 2 Phosphatidylglycerol <=> Cardiolipin + Glycerol (R07390, EC 2.7.8.-). Catalysed by cardiolipin synthase A/B: clsB (H9K76_04985).
- D-Glucose 6-phosphate <=> D-Fructose 6-phosphate (R00771, EC 5.3.1.9). Catalysed by glucose-6-phosphate isomerase: pgi.
- Glutathione <=> Cys-Gly. Glutathione + H2O <=> Cys-Gly + L-Glutamate (R00494, EC 3.4.19.13). Catalysed by gamma-glutamyltranspeptidase / glutathione hydrolase: ggt (H9K76_14320), H9K76_17630.
- Cys-Gly <=> Glycine + L-Cysteine. Cys-Gly + H2O <=> L-Cysteine + Glycine (R00899, EC 3.4.11.2). Catalysed by aminopeptidase N: pepN (H9K76_13340).
- Glutathione <=> (5-L-Glutamyl)-L-amino acid. Glutathione + L-Amino acid <=> Cys-Gly + (5-L-Glutamyl)-L-amino acid (R01262, EC 2.3.2.2). Catalysed by gamma-glutamyltranspeptidase / glutathione hydrolase: ggt, H9K76_17630.
- Glutathione <=> R-S-Glutathione. RX + Glutathione <=> Halide + R-S-Glutathione (R03522, EC 2.5.1.18). Catalysed by glutathione S-transferase: gstA (H9K76_20320).
- R-S-Glutathione <=> R-S-Cysteinylglycine. R-S-Glutathione + H2O <=> R-S-Cysteinylglycine + L-Glutamate (R03916, EC 2.3.2.2). Catalysed by gamma-glutamyltranspeptidase / glutathione hydrolase: ggt, H9K76_17630.
- R-S-Cysteinylglycine <=> S-Substituted L-cysteine. R-S-Cysteinylglycine + H2O <=> S-Substituted L-cysteine + Glycine (R04951, EC 3.4.11.2). Catalysed by aminopeptidase N: pepN.
- Glutathione <=> 5-Oxoproline + Cys-Gly. Glutathione <=> Cys-Gly + 5-Oxoproline (R11861, EC 4.3.2.7). Catalysed by glutathione-specific gamma-glutamylcyclotransferase: H9K76_11010.
- L-Fuculose 1-phosphate <=> Glycerone phosphate. L-Fuculose 1-phosphate <=> Glycerone phosphate + (S)-Lactaldehyde (R02262, EC 4.1.2.17). Catalysed by L-fuculose-phosphate aldolase: H9K76_09490.
- 4-Carboxy-4-hydroxy-2-oxoadipate <=> Oxaloacetate. 4-Carboxy-4-hydroxy-2-oxoadipate <=> Oxaloacetate + Pyruvate (R00350, EC 4.1.3.17). Catalysed by 4-hydroxy-4-methyl-2-oxoglutarate aldolase: H9K76_14355, ligK.
- 4-Hydroxy-2-oxoglutarate <=> Glyoxylate. 4-Hydroxy-2-oxoglutarate <=> Pyruvate + Glyoxylate (R00470, EC 4.1.3.42). Catalysed by 2-dehydro-3-deoxyphosphogluconate aldolase / (4S)-4-hydroxy-2-oxoglutarate aldolase: eda.
- L-Asparagine <=> L-Aspartate. L-Asparagine + H2O <=> L-Aspartate + Ammonia (R00485, EC 3.5.1.1, 3.5.1.38). Catalysed by glutamin-(asparagin-)ase: H9K76_22610; L-asparaginase / beta-aspartyl-peptidase: H9K76_20900.
- Nitrile <=> Ammonia. Nitrile + 2 H2O <=> Carboxylate + Ammonia (R00540, EC 3.5.5.1). Catalysed by nitrilase: H9K76_18815.
- ITP <=> IMP. ITP + H2O <=> IMP + Diphosphate (R00720, EC 3.6.1.66). Catalysed by XTP/dITP diphosphohydrolase: rdgB.
- ITP <=> IDP. ATP + IDP <=> ADP + ITP (R00722, EC 2.7.4.6). Catalysed by nucleoside-diphosphate kinase: ndk.
- Ethanol <=> Acetaldehyde. Ethanol + NAD+ <=> Acetaldehyde + NADH + H+ (R00754, EC 1.1.1.1). Catalysed by S-(hydroxymethyl)glutathione dehydrogenase / alcohol dehydrogenase: H9K76_07255.
- D-Ribose <=> D-Ribose 5-phosphate. ATP + D-Ribose <=> ADP + D-Ribose 5-phosphate (R01051, EC 2.7.1.15). Catalysed by ribokinase: rbsK (H9K76_01650).
- Butanal <=> Butanoyl-CoA. Butanal + CoA + NAD+ <=> Butanoyl-CoA + NADH + H+ (R01172, EC 1.2.1.10). Catalysed by acetaldehyde dehydrogenase: H9K76_21085.
- Acyl-[acyl-carrier protein] <=> trans-2,3-Dehydroacyl-[acyl-carrier protein]. Acyl-[acyl-carrier protein] + NADP+ <=> trans-2,3-Dehydroacyl-[acyl-carrier protein] + NADPH + H+ (R01404, EC 1.3.1.10). Catalysed by enoyl-[acyl-carrier protein] reductase I: fabI.
- 5-Methylcytosine <=> Thymine. 5-Methylcytosine + H2O <=> Thymine + Ammonia (R01411, EC 3.5.4.1). Catalysed by cytosine/creatinine deaminase: H9K76_09900, H9K76_21105.
- Cob(I)alamin <=> Cobamide coenzyme. ATP + Cob(I)alamin <=> Triphosphate + Cobamide coenzyme (R01492, EC 2.5.1.17). Catalysed by cob(I)alamin adenosyltransferase: cobO.
- Deoxycytidine <=> dCMP. dCMP + H2O <=> Deoxycytidine + Orthophosphate (R01664, EC 3.1.3.5). Catalysed by 5'-nucleotidase: H9K76_03465; 5'/3'-nucleotidase: surE; 5'-nucleotidase / UDP-sugar diphosphatase: H9K76_03595.
- Pyridoxal <=> Pyridoxamine. Pyridoxamine + H2O + Oxygen <=> Pyridoxal + Ammonia + Hydrogen peroxide (R01710, EC 1.4.3.5). Catalysed by pyridoxamine 5'-phosphate oxidase: pdxH.
- Pyridoxal <=> Pyridoxine. Pyridoxine + Oxygen <=> Pyridoxal + Hydrogen peroxide (R01711, EC 1.4.3.5). Catalysed by pyridoxamine 5'-phosphate oxidase: pdxH.
- (R)-S-Lactoylglutathione <=> (R)-Lactate. (R)-S-Lactoylglutathione + H2O <=> Glutathione + (R)-Lactate (R01736, EC 3.1.2.6). Catalysed by hydroxyacylglutathione hydrolase: H9K76_00470, gloB (H9K76_08860).
- 2-Keto-D-gluconic acid <=> D-Gluconic acid. D-Gluconic acid + NADP+ <=> 2-Keto-D-gluconic acid + NADPH + H+ (R01739, EC 1.1.1.215). Catalysed by glyoxylate/hydroxypyruvate/2-ketogluconate reductase: H9K76_13105.
- Imidazole-4-acetaldehyde <=> Imidazole-4-acetate. Imidazole-4-acetaldehyde + NAD+ + H2O <=> Imidazole-4-acetate + NADH + H+ (R04065, EC 1.2.1.3). Catalysed by aldehyde dehydrogenase (NAD+): H9K76_09725, H9K76_10885.
- Arachidonate <=> Phosphatidylcholine. Phosphatidylcholine + H2O <=> 1-Acyl-sn-glycero-3-phosphocholine + Arachidonate (R01317, EC 3.1.1.4). Catalysed by phospholipase A1/A2: H9K76_22570.
- Nicotinamide-beta-riboside <=> Nicotinamide D-ribonucleotide. Nicotinamide D-ribonucleotide + H2O <=> Nicotinamide-beta-riboside + Orthophosphate (R02323, EC 3.1.3.5). Catalysed by 5'-nucleotidase: H9K76_03465; 5'/3'-nucleotidase: surE; 5'-nucleotidase / UDP-sugar diphosphatase: H9K76_03595.
- Deoxyuridine <=> dUMP. dUMP + H2O <=> Deoxyuridine + Orthophosphate (R02102, EC 3.1.3.5). Catalysed by 5'-nucleotidase: H9K76_03465; 5'/3'-nucleotidase: surE; 5'-nucleotidase / UDP-sugar diphosphatase: H9K76_03595.
- (R)-Lactaldehyde <=> Methylglyoxal. (R)-Lactaldehyde + NAD+ <=> Methylglyoxal + NADH + H+ (R02527, EC 1.1.1.79). Catalysed by glyoxylate/hydroxypyruvate reductase: H9K76_19935.
- (R)-S-Lactoylglutathione <=> Methylglyoxal. (R)-S-Lactoylglutathione <=> Glutathione + Methylglyoxal (R02530, EC 4.4.1.5). Catalysed by lactoylglutathione lyase: H9K76_06400, gloA (H9K76_11055), H9K76_11145, H9K76_22875.
- beta-D-Fructose 6-phosphate <=> alpha-D-Glucose 6-phosphate. alpha-D-Glucose 6-phosphate <=> beta-D-Fructose 6-phosphate (R02740, EC 5.3.1.9). Catalysed by glucose-6-phosphate isomerase: pgi.
- 2-Deoxy-D-ribose 5-phosphate <=> Deoxyribose. 2-Deoxy-D-ribose 5-phosphate + ADP <=> Deoxyribose + ATP (R02750, EC 2.7.1.15). Catalysed by ribokinase: rbsK.
- 3-Oxoacyl-[acyl-carrier protein] <=> (3R)-3-Hydroxyacyl-[acyl-carrier protein]. (3R)-3-Hydroxyacyl-[acyl-carrier protein] + NADP+ <=> 3-Oxoacyl-[acyl-carrier protein] + NADPH + H+ (R02767, EC 1.1.1.100). Catalysed by 3-oxoacyl-[acyl-carrier protein] reductase: H9K76_01400, H9K76_12540, fabG, H9K76_17730, H9K76_19000.
- (3R)-3-Hydroxyacyl-[acyl-carrier protein] <=> trans-2,3-Dehydroacyl-[acyl-carrier protein]. (3R)-3-Hydroxyacyl-[acyl-carrier protein] <=> trans-2,3-Dehydroacyl-[acyl-carrier protein] + H2O (R10208, EC 4.2.1.59). Catalysed by 3-hydroxyacyl-[acyl-carrier protein] dehydratase / trans-2-decenoyl-[acyl-carrier protein] isomerase: fabA; 3-hydroxyacyl-[acyl-carrier-protein] dehydratase: fabZ.
- UDP-N-acetylmuramoyl-L-alanyl-gamma-D-glutamyl-L-lysine <=> UDPMurNAc(oyl-L-Ala-D-gamma-Glu-L-Lys-D-Ala-D-Ala). ATP + UDP-N-acetylmuramoyl-L-alanyl-gamma-D-glutamyl-L-lysine + D-Alanyl-D-alanine <=> ADP + Orthophosphate + UDPMurNAc(oyl-L-Ala-D-gamma-Glu-L-Lys-D-Ala-D-Ala) (R04573, EC 6.3.2.10). Catalysed by UDP-N-acetylmuramoyl-tripeptide--D-alanyl-D-alanine ligase: murF.
- MurAc(oyl-L-Ala-D-gamma-Glu-L-Lys-D-Ala-D-Ala)-diphospho-undecaprenol <=> Undecaprenyl-diphospho-N-acetylmuramoyl-(N-acetylglucosamine)-L-alanyl-gamma-D-glutamyl-L-lysyl-D-alanyl-D-alanine. MurAc(oyl-L-Ala-D-gamma-Glu-L-Lys-D-Ala-D-Ala)-diphospho-undecaprenol + UDP-N-acetyl-alpha-D-glucosamine <=> Undecaprenyl-diphospho-N-acetylmuramoyl-(N-acetylglucosamine)-L-alanyl-gamma-D-glutamyl-L-lysyl-D-alanyl-D-alanine + UDP (R05662, EC 2.4.1.227). Catalysed by UDP-N-acetylglucosamine--N-acetylmuramyl-(pentapeptide) pyrophosphoryl-undecaprenol N-acetylglucosamine transferase: murG.
- XTP <=> Xanthosine 5'-phosphate. XTP + H2O <=> Xanthosine 5'-phosphate + Diphosphate (R02720, EC 3.6.1.66). Catalysed by XTP/dITP diphosphohydrolase: rdgB.
- 4-Trimethylammoniobutanal <=> 4-Trimethylammoniobutanoate. 4-Trimethylammoniobutanal + NAD+ + H2O <=> 4-Trimethylammoniobutanoate + NADH + H+ (R03283, EC 1.2.1.3). Catalysed by aldehyde dehydrogenase (NAD+): H9K76_09725, H9K76_10885.
- 2-Carboxy-2,5-dihydro-5-oxofuran-2-acetate <=> 2-Oxo-2,3-dihydrofuran-5-acetate. 2-Carboxy-2,5-dihydro-5-oxofuran-2-acetate <=> 2-Oxo-2,3-dihydrofuran-5-acetate + CO2 (R03470, EC 4.1.1.44). Catalysed by 4-carboxymuconolactone decarboxylase: H9K76_20715.
- 2',3'-Cyclic AMP <=> 3'-AMP. 2',3'-Cyclic AMP + H2O <=> 3'-AMP (R03537, EC 3.1.4.16). Catalysed by 2',3'-cyclic-nucleotide 2'-phosphodiesterase / 3'-nucleotidase: H9K76_18305.
- 3'-AMP <=> Adenosine. 3'-AMP + H2O <=> Adenosine + Orthophosphate (R01562, EC 3.1.3.6). Catalysed by 2',3'-cyclic-nucleotide 2'-phosphodiesterase / 3'-nucleotidase: H9K76_18305; 5'/3'-nucleotidase: surE.
- 2',3'-Cyclic UMP <=> 3'-UMP. 2',3'-Cyclic UMP + H2O <=> 3'-UMP (R03538, EC 3.1.4.16). Catalysed by 2',3'-cyclic-nucleotide 2'-phosphodiesterase / 3'-nucleotidase: H9K76_18305.
- 3'-UMP <=> Uridine. 3'-UMP + H2O <=> Uridine + Orthophosphate (R01877, EC 3.1.3.6). Catalysed by 2',3'-cyclic-nucleotide 2'-phosphodiesterase / 3'-nucleotidase: H9K76_18305; 5'/3'-nucleotidase: surE.
- Carbamate <=> Carbamoyl phosphate. ATP + Carbamate <=> ADP + Carbamoyl phosphate (R01395, EC 6.3.5.5). Catalysed by carbamoyl-phosphate synthase large subunit: carB; carbamoyl-phosphate synthase small subunit: carA.
- L-Selenocysteine <=> L-Alanine + Hydrogen selenide. L-Selenocysteine + Reduced acceptor <=> Hydrogen selenide + L-Alanine + Acceptor (R03599, EC 4.4.1.16). Catalysed by cysteine desulfurase / selenocysteine lyase: sufS (H9K76_04115).
- Hydrogen selenide <=> Selenophosphoric acid. ATP + Hydrogen selenide + H2O <=> AMP + Selenophosphoric acid + Orthophosphate (R03595, EC 2.7.9.3). Catalysed by selenide, water dikinase: selD (H9K76_18545).
- Linoleate <=> Phosphatidylcholine. Phosphatidylcholine + H2O <=> 1-Acyl-sn-glycero-3-phosphocholine + Linoleate (R07064, EC 3.1.1.4). Catalysed by phospholipase A1/A2: H9K76_22570.
- Glutaminyl-tRNA <=> L-Glutamyl-tRNA(Gln). Glutaminyl-tRNA + L-Glutamate + Orthophosphate + ADP <=> L-Glutamyl-tRNA(Gln) + L-Glutamine + ATP + H2O (R03905, EC 6.3.5.7). Catalysed by aspartyl-tRNA(Asn)/glutamyl-tRNA(Gln) amidotransferase subunit A: H9K76_16275; aspartyl-tRNA(Asn)/glutamyl-tRNA(Gln) amidotransferase subunit B: gatB (H9K76_00580); aspartyl-tRNA(Asn)/glutamyl-tRNA(Gln) amidotransferase subunit C: gatC (H9K76_00590).
- 2',3'-Cyclic CMP <=> 3'-CMP. 2',3'-Cyclic CMP + H2O <=> 3'-CMP (R03929, EC 3.1.4.16). Catalysed by 2',3'-cyclic-nucleotide 2'-phosphodiesterase / 3'-nucleotidase: H9K76_18305.
- 3'-CMP <=> Cytidine. 3'-CMP + H2O <=> Cytidine + Orthophosphate (R02370, EC 3.1.3.6). Catalysed by 2',3'-cyclic-nucleotide 2'-phosphodiesterase / 3'-nucleotidase: H9K76_18305; 5'/3'-nucleotidase: surE.
- 3-Hydroxyisovaleryl-CoA <=> 3-Methylcrotonyl-CoA. 3-Hydroxyisovaleryl-CoA <=> 3-Methylcrotonyl-CoA + H2O (R04137, EC 4.2.1.17). Catalysed by enoyl-CoA hydratase: H9K76_19375; 3-hydroxyacyl-CoA dehydrogenase / enoyl-CoA hydratase / 3-hydroxybutyryl-CoA epimerase: H9K76_15640.
- (2S,3S)-3-Hydroxy-2-methylbutanoyl-CoA <=> 2-Methylacetoacetyl-CoA. (2S,3S)-3-Hydroxy-2-methylbutanoyl-CoA + NAD+ <=> 2-Methylacetoacetyl-CoA + NADH + H+ (R04203, EC 1.1.1.35). Catalysed by 3-hydroxyacyl-CoA dehydrogenase / enoyl-CoA hydratase / 3-hydroxybutyryl-CoA epimerase: H9K76_15640.
- (2S,3S)-3-Hydroxy-2-methylbutanoyl-CoA <=> 2-Methylbut-2-enoyl-CoA. (2S,3S)-3-Hydroxy-2-methylbutanoyl-CoA <=> 2-Methylbut-2-enoyl-CoA + H2O (R04204, EC 4.2.1.17). Catalysed by enoyl-CoA hydratase: H9K76_19375; 3-hydroxyacyl-CoA dehydrogenase / enoyl-CoA hydratase / 3-hydroxybutyryl-CoA epimerase: H9K76_15640.
- 2-Methylbut-2-enoyl-CoA <=> (S)-2-Methylbutanoyl-CoA. (S)-2-Methylbutanoyl-CoA + Acceptor <=> 2-Methylbut-2-enoyl-CoA + Reduced acceptor (R03172, EC 1.3.8.7). Catalysed by acyl-CoA dehydrogenase: H9K76_00525, H9K76_02385.
- 2-Pyrone-4,6-dicarboxylate <=> (1E)-4-Oxobut-1-ene-1,2,4-tricarboxylate. 2-Pyrone-4,6-dicarboxylate + H2O <=> (1E)-4-Oxobut-1-ene-1,2,4-tricarboxylate (R04277, EC 3.1.1.57). Catalysed by 2-pyrone-4,6-dicarboxylate lactonase: H9K76_20700.
- 4-Carboxy-4-hydroxy-2-oxoadipate <=> (1E)-4-Oxobut-1-ene-1,2,4-tricarboxylate. 4-Carboxy-4-hydroxy-2-oxoadipate <=> (1E)-4-Oxobut-1-ene-1,2,4-tricarboxylate + H2O (R04478, EC 4.2.1.83). Catalysed by 4-oxalmesaconate hydratase: H9K76_16950.
- 5-Hydroxyindoleacetaldehyde <=> 5-Hydroxyindoleacetate. 5-Hydroxyindoleacetaldehyde + NAD+ + H2O <=> 5-Hydroxyindoleacetate + H+ + NADH (R04903, EC 1.2.1.3). Catalysed by aldehyde dehydrogenase (NAD+): H9K76_09725, H9K76_10885.
- Selenohomocysteine <=> L-Selenomethionine. Selenohomocysteine + 5-Methyltetrahydropteroyltri-L-glutamate <=> L-Selenomethionine + Tetrahydropteroyltri-L-glutamate (R09365, EC 2.1.1.14). Catalysed by 5-methyltetrahydropteroyltriglutamate--homocysteine methyltransferase: metE.
- L-Selenomethionine <=> Selenomethionyl-tRNA(Met). ATP + L-Selenomethionine + tRNA(Met) <=> AMP + Diphosphate + Selenomethionyl-tRNA(Met) (R04773, EC 6.1.1.10). Catalysed by methionyl-tRNA synthetase: metG (H9K76_18590).
- 2',3'-Cyclic GMP <=> Guanosine 3'-phosphate. 2',3'-Cyclic GMP + H2O <=> Guanosine 3'-phosphate (R05135, EC 3.1.4.16). Catalysed by 2',3'-cyclic-nucleotide 2'-phosphodiesterase / 3'-nucleotidase: H9K76_18305.
- Guanosine 3'-phosphate <=> Guanosine. Guanosine 3'-phosphate + H2O <=> Guanosine + Orthophosphate (R02148, EC 3.1.3.6). Catalysed by 2',3'-cyclic-nucleotide 2'-phosphodiesterase / 3'-nucleotidase: H9K76_18305; 5'/3'-nucleotidase: surE.
- trans-3-Chloroacrylic acid <=> trans-3-Chloroallyl aldehyde. trans-3-Chloroallyl aldehyde + H2O <=> trans-3-Chloroacrylic acid + 2 H+ (R05237, EC 1.2.1.3). Catalysed by aldehyde dehydrogenase (NAD+): H9K76_09725, H9K76_10885.
- trans-3-Chloroallyl aldehyde <=> trans-3-Chloro-2-propene-1-ol. trans-3-Chloro-2-propene-1-ol + NAD+ <=> trans-3-Chloroallyl aldehyde + NADH + H+ (R05233, EC 1.1.1.1). Catalysed by S-(hydroxymethyl)glutathione dehydrogenase / alcohol dehydrogenase: H9K76_07255.
- trans-3-Chloro-2-propene-1-ol <=> trans-1,3-Dichloropropene. trans-1,3-Dichloropropene + H2O <=> trans-3-Chloro-2-propene-1-ol + Hydrochloric acid (R05367, EC 3.8.1.5). Catalysed by haloalkane dehalogenase: tadA (H9K76_11905).
- cis-3-Chloroacrylic acid <=> cis-3-Chloroallyl aldehyde. cis-3-Chloroallyl aldehyde + H2O <=> cis-3-Chloroacrylic acid + 2 H+ (R05238, EC 1.2.1.3). Catalysed by aldehyde dehydrogenase (NAD+): H9K76_09725, H9K76_10885.
- cis-3-Chloroallyl aldehyde <=> cis-3-Chloro-2-propene-1-ol. cis-3-Chloro-2-propene-1-ol + NAD+ <=> cis-3-Chloroallyl aldehyde + NADH + H+ (R05234, EC 1.1.1.1). Catalysed by S-(hydroxymethyl)glutathione dehydrogenase / alcohol dehydrogenase: H9K76_07255.
- cis-3-Chloro-2-propene-1-ol <=> cis-1,3-Dichloropropene. cis-1,3-Dichloropropene + H2O <=> cis-3-Chloro-2-propene-1-ol + Hydrochloric acid (R05368, EC 3.8.1.5). Catalysed by haloalkane dehalogenase: tadA.
- Chloroacetic acid <=> Chloroacetaldehyde. Chloroacetaldehyde + NAD+ + H2O <=> Chloroacetic acid + NADH + H+ (R05286, EC 1.2.1.3). Catalysed by aldehyde dehydrogenase (NAD+): H9K76_09725, H9K76_10885.
- 2-Chloroethanol <=> 1,2-Dichloroethane. 1,2-Dichloroethane + H2O <=> 2-Chloroethanol + Hydrochloric acid (R05284, EC 3.8.1.5). Catalysed by haloalkane dehalogenase: tadA.
- 4-Chlorocatechol <=> 5-Chloro-2-hydroxymuconic semialdehyde. 4-Chlorocatechol + Oxygen <=> 5-Chloro-2-hydroxymuconic semialdehyde (R05406, EC 1.13.11.2). Catalysed by catechol 2,3-dioxygenase: H9K76_11620.
- D-Galactarate <=> 5-Dehydro-4-deoxy-D-glucarate. D-Galactarate <=> 5-Dehydro-4-deoxy-D-glucarate + H2O (R05608, EC 4.2.1.42). Catalysed by galactarate dehydratase: garD (H9K76_13290).
- Cobalt-precorrin 3 <=> Cobalt-precorrin 4. Cobalt-precorrin 3 + S-Adenosyl-L-methionine <=> Cobalt-precorrin 4 + S-Adenosyl-L-homocysteine (R05809, EC 2.1.1.131). Catalysed by precorrin-3B C17-methyltransferase / cobalt-factor III methyltransferase: cobJ.
- 1-(1-Alkenyl)-sn-glycero-3-phosphoethanolamine <=> O-1-Alk-1-enyl-2-acyl-sn-glycero-3-phosphoethanolamine. O-1-Alk-1-enyl-2-acyl-sn-glycero-3-phosphoethanolamine + H2O <=> 1-(1-Alkenyl)-sn-glycero-3-phosphoethanolamine + Carboxylate (R07379, EC 3.1.1.4). Catalysed by phospholipase A1/A2: H9K76_22570.
- (R)-Lipoate <=> Lipoyl-AMP. ATP + (R)-Lipoate <=> Diphosphate + Lipoyl-AMP (R07770, EC 6.3.1.20). Catalysed by lipoate---protein ligase: H9K76_08255.
- 4-Fluorocatechol <=> 3-Fluoro-cis,cis-muconate. 4-Fluorocatechol + Oxygen <=> 3-Fluoro-cis,cis-muconate (R08115, EC 1.13.11.1). Catalysed by catechol 1,2-dioxygenase: H9K76_08330.
- 3-Fluoro-cis,cis-muconate <=> 4-Fluoromuconolactone (R08116, EC 5.5.1.1). Catalysed by muconate cycloisomerase: H9K76_23280.
- Linamarin <=> Acetone cyanohydrin. Linamarin + H2O <=> Acetone cyanohydrin + beta-D-Glucose (R10040, EC 3.2.1.21). Catalysed by beta-glucosidase: H9K76_18040.
- gamma-L-Glutamyl-L-2-aminobutyrate <=> Ophthalmate. ATP + gamma-L-Glutamyl-L-2-aminobutyrate + Glycine <=> ADP + Orthophosphate + Ophthalmate (R10994, EC 6.3.2.3). Catalysed by glutathione synthase: gshB.
- (R)-Lipoate <=> Enzyme N6-(lipoyl)lysine. ATP + (R)-Lipoate + [Lipoyl-carrier protein]-L-lysine <=> Protein N6-(lipoyl)lysine + AMP + Diphosphate (R11143, EC 6.3.1.20). Catalysed by lipoate---protein ligase: H9K76_08255.
- Acyl-[acyl-carrier protein] <=> Acyl phosphate. Acyl-[acyl-carrier protein] + Orthophosphate <=> Acyl phosphate + Acyl-carrier protein (R12240, EC 2.3.1.274). Catalysed by phosphate acyltransferase: plsX (H9K76_17515).
- (R)-Lipoate <=> Lipoylprotein. ATP + (R)-Lipoate + Glycine cleavage system H <=> Lipoylprotein + AMP + Diphosphate (R12433, EC 6.3.1.20). Catalysed by lipoate---protein ligase: H9K76_08255.
- Dihydrolipoate <=> Dihydrolipoyl-AMP. ATP + Dihydrolipoate <=> Dihydrolipoyl-AMP + Diphosphate (R12434). Catalysed by lipoate---protein ligase: H9K76_08255.
- Daidzin <=> Daidzein. Daidzin + H2O <=> Daidzein + beta-D-Glucose (R13051, EC 3.2.1.21). Catalysed by beta-glucosidase: H9K76_18040.
- Acyl-[acyl-carrier protein] + Malonyl-[acyl-carrier protein] <=> 3-Oxoacyl-[acyl-carrier protein] + CO2 + Acyl-carrier protein (R02768, EC 2.3.1.179, 2.3.1.41). Catalysed by 3-oxoacyl-[acyl-carrier-protein] synthase I: fabB; 3-oxoacyl-[acyl-carrier-protein] synthase II: fabF.
- 1,3,4,6-Tetrachloro-1,4-cyclohexadiene + H2O <=> 2,4,5-Trichloro-2,5-cyclohexadiene-1-ol + Hydrochloric acid (R05369, EC 3.8.1.5). Catalysed by haloalkane dehalogenase: tadA.
- 2,4,5-Trichloro-2,5-cyclohexadiene-1-ol + H2O <=> 2,5-Dichloro-2,5-cyclohexadiene-1,4-diol + Hydrochloric acid (R05370, EC 3.8.1.5). Catalysed by haloalkane dehalogenase: tadA.

[Other genes on the map]
- ccoN (H9K76_16005): cytochrome c oxidase cbb3-type subunit I [K00404; EC 7.1.1.9]
- ccoO (H9K76_16000): cytochrome c oxidase cbb3-type subunit II [K00405]
- ccoP (H9K76_15990): cytochrome c oxidase cbb3-type subunit III [K00406]
- H9K76_15995: cbb3-type cytochrome c oxidase subunit 3 [K00407]
- petA (H9K76_04670): ubiquinol-cytochrome c reductase iron-sulfur subunit [K00411; EC 7.1.1.8]
- cydX (H9K76_07230): cytochrome bd-I ubiquinol oxidase subunit X [K00424; EC 7.1.1.7]
- atpB (H9K76_00965): F-type H+-transporting ATPase subunit a [K02108]
- atpE (H9K76_00970): F-type H+-transporting ATPase subunit c [K02110]
- atpD (H9K76_00995): F-type H+/Na+-transporting ATPase subunit beta [K02112; EC 7.1.2.2, 7.2.2.1]
- atpG (H9K76_00990): F-type H+-transporting ATPase subunit gamma [K02115]
- ctaD (H9K76_18935): cytochrome c oxidase subunit I [K02274; EC 7.1.1.9]
- cyoC (H9K76_07410): cytochrome o ubiquinol oxidase subunit III [K02299]
- cyoD (H9K76_07405): cytochrome o ubiquinol oxidase subunit IV [K02300]
- H9K76_00385: O-antigen ligase family protein [K02847; EC 2.4.99.26]
- mtgA (H9K76_19620): peptidoglycan glycosyltransferase [K03814; EC 2.4.99.28]
- pbpC (H9K76_17615): penicillin-binding protein 1C [K05367; EC 2.4.99.28]
- mrdA (H9K76_00610): penicillin-binding protein 2 [K05515; EC 3.4.16.4]
- dacB (H9K76_22030): serine-type D-Ala-D-Ala carboxypeptidase/endopeptidase (penicillin-binding protein 4) [K07259; EC 3.4.16.4, 3.4.21.-]
- H9K76_09775: cytochrome c family protein [K08738]
- H9K76_13975: enediyne biosynthesis protein E7 [K21164]
- H9K76_15125: enediyne biosynthesis protein E7 [K21164]

[Modules complete in this genome]
- Valine/isoleucine biosynthesis, pyruvate => valine / 2-oxobutanoate => isoleucine (M00019)
- Cysteine biosynthesis, serine => cysteine (M00021)
- Shikimate pathway, phosphoenolpyruvate + erythrose-4P => chorismate (M00022)
- Tryptophan biosynthesis, chorismate => tryptophan (M00023)
- Phenylalanine biosynthesis, chorismate => phenylpyruvate => phenylalanine (M00024)
- Tyrosine biosynthesis, chorismate => HPP => tyrosine (M00025)
- Riboflavin biosynthesis, plants and bacteria, GTP => riboflavin/FMN/FAD (M00125)
- Histidine biosynthesis, PRPP => histidine (M00026)
- Ornithine biosynthesis, glutamate => ornithine (M00028)
- Pyrimidine degradation, uracil => beta-alanine, thymine => 3-aminoisobutanoate (M00046)
- Adenine ribonucleotide biosynthesis, IMP => ADP,ATP (M00049)
- Guanine ribonucleotide biosynthesis, IMP => GDP,GTP (M00050)
- Pyrimidine ribonucleotide biosynthesis, UMP => UDP/UTP,CDP/CTP (M00052)
- Cytochrome c oxidase, cbb3-type (M00156)
- Deoxyribonucleotide biosynthesis, ADP/GDP/CDP/UDP => dATP/dGTP/dCTP/dUTP (M00053)
- beta-Oxidation, acyl-CoA synthesis (M00086)
- CMP-KDO biosynthesis, ribulose-5P => CMP-KDO (M00063)
- Cytochrome bd ubiquinol oxidase (M00153)
- NADH:quinone oxidoreductase, prokaryotes (M00144)
- Succinate dehydrogenase, prokaryotes (M00149)
- Citrate cycle, first carbon oxidation, oxaloacetate => 2-oxoglutarate (M00010)
- Citrate cycle, second carbon oxidation, 2-oxoglutarate => oxaloacetate (M00011)
- Glyoxylate cycle (M00012)
- Glycolysis, core module involving three-carbon compounds (M00002)
- Gluconeogenesis, oxaloacetate => fructose-6P (M00003)
- Glycolysis (Embden-Meyerhof pathway), glucose => pyruvate (M00001)
- Pantothenate biosynthesis, valine/L-aspartate => pantothenate (M00119)
- Pentose phosphate pathway, non-oxidative phase, fructose-6P => ribose-5P (M00007)
- Citrate cycle (TCA cycle, Krebs cycle) (M00009)
- Lysine biosynthesis, succinyl-DAP pathway, aspartate => lysine (M00016)
- Coenzyme A biosynthesis, pantothenate => CoA (M00120)
- Heme biosynthesis, plants and bacteria, glutamate => heme (M00121)
- Cobalamin biosynthesis, cobyrinate a,c-diamide => cobalamin (M00122)
- Homoprotocatechuate degradation, homoprotocatechuate => 2-oxohept-3-enedioate (M00533)
- Cytochrome bc1 complex respiratory unit (M00151)
- Cytochrome c oxidase, prokaryotes (M00155)
- Benzene degradation, benzene => catechol (M00548)
- Glycine cleavage system (M00621)
- Cytochrome o ubiquinol oxidase (M00417)
- Assimilatory nitrate reduction, nitrate => ammonia (M00531)
- Sulfur oxidation, SOX system, thiosulfate => sulfate (M00595)
- Catechol ortho-cleavage, catechol => 3-oxoadipate (M00568)
- Isoleucine biosynthesis, threonine => 2-oxobutanoate => isoleucine (M00570)
- Catechol meta-cleavage, catechol => acetyl-CoA / 4-methylcatechol => propanoyl-CoA (M00569)
- F-type ATPase, prokaryotes and chloroplasts (M00157)
- Leucine biosynthesis, 2-oxoisovalerate => 2-oxoisocaproate (M00432)
- Fatty acid biosynthesis, initiation (M00082)
- Fatty acid biosynthesis, elongation (M00083)
- CAM (Crassulacean acid metabolism), dark (M00168)
- Pyruvate oxidation, pyruvate => acetyl-CoA (M00307)
- beta-Oxidation (M00087)
- Phosphatidylethanolamine (PE) biosynthesis, PA => PS => PE (M00093)
- Arginine biosynthesis, ornithine => arginine (M00844)
- dTDP-L-Rha biosynthesis, Glc-1P => dTDP-L-Rha (M00793)
- Lipoic acid biosynthesis, plants and bacteria, octanoyl-ACP => dihydrolipoyl-E2/H (M00881)
- Pyrimidine deoxyribonucleotide biosynthesis, UDP => dTTP (M00938)
- Proline degradation, proline => glutamate (M00970)
- Guanine ribonucleotide degradation, GMP => Urate (M00959)
- UDP-GlcNAc biosynthesis, prokaryotes, Fru-6P => UDP-GlcNAc (M00909)
- Adenine ribonucleotide degradation, AMP => Urate (M00958)
- UDP-MurNAc biosynthesis, Fru-6P => UDP-MurNAc (M00995)
- UDP-MurNAc biosynthesis, anhMurNAc => UDP-MurNAc (M00996)
- Methylcitrate cycle (M00982)
- GDP-6-deoxy-Tal biosynthesis, GDP-Man => GDP-6-deoxy-Tal (M01019)

[Related pathways]
- Glycolysis / Gluconeogenesis; Citrate cycle (TCA cycle); Pentose phosphate pathway; Pentose and glucuronate interconversions; Fructose and mannose metabolism; Galactose metabolism; Ascorbate and aldarate metabolism; Fatty acid biosynthesis; Fatty acid degradation; Ubiquinone and other terpenoid-quinone biosynthesis; Oxidative phosphorylation; Arginine biosynthesis; Purine metabolism; Pyrimidine metabolism; Alanine, aspartate and glutamate metabolism; Glycine, serine and threonine metabolism; Monobactam biosynthesis; Cysteine and methionine metabolism; Valine, leucine and isoleucine degradation; Valine, leucine and isoleucine biosynthesis; Lysine biosynthesis; Lysine degradation; Arginine and proline metabolism; Carbapenem biosynthesis; Histidine metabolism; Tyrosine metabolism; Phenylalanine metabolism; Chlorocyclohexane and chlorobenzene degradation; Benzoate degradation; Fluorobenzoate degradation; Tryptophan metabolism; Phenylalanine, tyrosine and tryptophan biosynthesis; Novobiocin biosynthesis; beta-Alanine metabolism; Taurine and hypotaurine metabolism; Phosphonate and phosphinate metabolism; Selenocompound metabolism; Cyanoamino acid metabolism; D-Amino acid metabolism; Glutathione metabolism; Starch and sucrose metabolism; Amino sugar and nucleotide sugar metabolism; Streptomycin biosynthesis; Polyketide sugar unit biosynthesis; Acarbose and validamycin biosynthesis; Lipopolysaccharide biosynthesis; O-Antigen nucleotide sugar biosynthesis; Exopolysaccharide biosynthesis; Peptidoglycan biosynthesis; Teichoic acid biosynthesis; Glycerolipid metabolism; Inositol phosphate metabolism; Glycerophospholipid metabolism; Ether lipid metabolism; alpha-Linolenic acid metabolism; Pyruvate metabolism; Dioxin degradation; Xylene degradation; Toluene degradation; Chloroalkane and chloroalkene degradation; Naphthalene degradation; Aminobenzoate degradation; Glyoxylate and dicarboxylate metabolism; Nitrotoluene degradation; Propanoate metabolism; Styrene degradation; Butanoate metabolism; C5-Branched dibasic acid metabolism; One carbon pool by folate; Methane metabolism; Carbon fixation by Calvin cycle; Other carbon fixation pathways; Thiamine metabolism; Riboflavin metabolism; Vitamin B6 metabolism; Nicotinate and nicotinamide metabolism; Pantothenate and CoA biosynthesis; Biotin metabolism; Lipoic acid metabolism; Folate biosynthesis; Porphyrin metabolism; Terpenoid backbone biosynthesis; Limonene degradation; Pinene, camphor and geraniol degradation; Nitrogen metabolism; Sulfur metabolism; Caprolactam degradation; Degradation of flavonoids; Biosynthesis of various plant secondary metabolites; Biosynthesis of unsaturated fatty acids; Biosynthesis of vancomycin group antibiotics
